Cardiolipin Biosynthesis CL(i-13:0/i-15:0/i-20:0/a-17:0) (SMP0058118, PW059043)

Organism: Homo sapiens
Category: Metabolite Pathway / Disease

Summary:
Cardiolipin (CL) is an important component of the inner mitochondrial membrane where it constitutes about 20% of the total lipid composition. It is essential for the optimal function of numerous enzymes that are involved in mitochondrial energy metabolism. (Wikipedia) Cardiolipin biosynthesis occurs mainly in the mitochondria, but there also exists an alternative synthesis route for CDP-diacylglycerol that takes place in the endoplasmic reticulum. This second route may supplement this pathway. All membrane-localized enzymes are coloured dark green in the image. First, dihydroxyacetone phosphate (or glycerone phosphate) from glycolysis is used by the cytosolic enzyme glycerol-3-phosphate dehydrogenase [NAD(+)] to synthesize sn-glycerol 3-phosphate. Second, the mitochondrial outer membrane enzyme glycerol-3-phosphate acyltransferase esterifies an acyl-group to the sn-1 position of sn-glycerol 3-phosphate to form 1-acyl-sn-glycerol 3-phosphate (lysophosphatidic acid or LPA). Third, the enzyme 1-acyl-sn-glycerol-3-phosphate acyltransferase converts LPA into phosphatidic acid (PA or 1,2-diacyl-sn-glycerol 3-phosphate) by esterifying an acyl-group to the sn-2 position of the glycerol backbone. PA is then transferred to the inner mitochondrial membrane to continue cardiolipin synthesis. Fourth, magnesium-dependent phosphatidate cytidylyltransferase catalyzes the conversion of PA into CDP-diacylglycerol. Fifth, CDP-diacylglycerol--glycerol-3-phosphate 3-phosphatidyltransferase synthesizes phosphatidylglycerophosphate (PGP). Sixth, phosphatidylglycerophosphatase and protein-tyrosine phosphatase dephosphorylates PGP to form phosphatidylglycerol (PG). Last, cardiolipin synthase catalyzes the synthesis of cardiolipin by transferring a phosphatidyl group from a second CDP-diacylglycerol to PG. It requires a divalent metal cation cofactor. Newly synthesized cardiolipins undergo remodeling, a process carried out by the enzyme tafazzin. A mutated tafazzin gene disrupts this post-synthetic remodeling and causes Barth syndrome (BTHS), an X-linked human disease (PMID: 16973164). BTHS patients seem to lack acyl specificity and consequently, many potential cardiolipin species can exist (PMID: 16226238).

Proteins:
Phosphatidate cytidylyltransferase 2 (CDS2, O95674); Cardiolipin synthase (CRLS1, Q9UJA2); CDP-diacylglycerol--glycerol-3-phosphate 3-phosphatidyltransferase, mitochondrial (PGS1, Q32NB8); Glycerol-3-phosphate acyltransferase 1, mitochondrial (GPAM, Q9HCL2); Glycerol-3-phosphate dehydrogenase [NAD(+)], cytoplasmic (GPD1, P21695); Phosphatidylglycerophosphatase and protein-tyrosine phosphatase 1 (PTPMT1, Q8WUK0); 1-acyl-sn-glycerol-3-phosphate acyltransferase epsilon (AGPAT5, Q9NUQ2)

Metabolites:
CDP-DG(i-13:0/i-15:0); CDP-DG(i-20:0/a-17:0); CL(i-13:0/i-15:0/i-20:0/a-17:0); Coenzyme A; Cytidine monophosphate; Cytidine triphosphate; Dihydroxyacetone phosphate; Glycerol 3-phosphate; Hydrogen Ion; Isopentadecanoyl-CoA; Isotridecanoyl-CoA; LPA(i-13:0/0:0); NAD; NADH; PA(i-13:0/i-15:0); PG(i-13:0/i-15:0); PGP(i-13:0/i-15:0); Phosphate; Pyrophosphate; Water

Reactions and transport:
1. NADH + Dihydroxyacetone phosphate + Hydrogen Ion => NAD + Glycerol 3-phosphate; enzyme: Glycerol-3-phosphate dehydrogenase [NAD(+)], cytoplasmic (GPD1)
2. Isotridecanoyl-CoA + Glycerol 3-phosphate => Coenzyme A + LPA(i-13:0/0:0); enzyme: Glycerol-3-phosphate acyltransferase 1, mitochondrial (GPAM)
3. LPA(i-13:0/0:0) + Isopentadecanoyl-CoA => Coenzyme A + PA(i-13:0/i-15:0); enzyme: 1-acyl-sn-glycerol-3-phosphate acyltransferase epsilon (AGPAT5)
4. PA(i-13:0/i-15:0) + Cytidine triphosphate => CDP-DG(i-13:0/i-15:0) + Pyrophosphate; enzyme: Phosphatidate cytidylyltransferase 2 (CDS2); EC 2.7.7.41
5. CDP-DG(i-13:0/i-15:0) + Glycerol 3-phosphate => Cytidine monophosphate + PGP(i-13:0/i-15:0); enzyme: CDP-diacylglycerol--glycerol-3-phosphate 3-phosphatidyltransferase, mitochondrial (PGS1); EC 2.7.8.5
6. Water + PGP(i-13:0/i-15:0) => PG(i-13:0/i-15:0) + Phosphate; enzyme: Phosphatidylglycerophosphatase and protein-tyrosine phosphatase 1 (PTPMT1)
7. PG(i-13:0/i-15:0) + CDP-DG(i-20:0/a-17:0) => Cytidine monophosphate + CL(i-13:0/i-15:0/i-20:0/a-17:0); enzyme: Cardiolipin synthase (CRLS1)

Linked pathways:
Glycolysis via Dihydroxyacetone phosphate

References:
PMID 16678169, PMID 21173190, PMID 22409430, PMID 18238778, PMID 16460752, PMID 24549054, PMID 7772607, PMID 14702039, PMID 17974005